Cysteine and methionine metabolism in Eubacterium sp. CAG:252
Subsystem of 1262887.0 (lanl/friendlyNets), a genome-scale metabolic model of Eubacterium sp. CAG:252. It holds 17 reactions and 17 genes.
The model file names no subsystems; reactions are grouped by the subsystem or pathway that their identifiers have in BiGG, VMH, KEGG or MetaCyc, so a group may be only a fragment of its pathway.

- Acetyl-CoA + L-Serine => CoA + O-Acetyl-L-serine in the cytosol. acetyl-CoA:L-serine O-acetyltransferase (EC 2.3.1.30), encoded by CDB67692.1.
- H2S + O-Acetyl-L-serine => Acetate + L-Cysteine in the cytosol. O3-acetyl-L-serine:hydrogen-sulfide 2-amino-2-carboxyethyltransferase (EC 2.5.1.47, 2.5.1.65), encoded by CDB67930.1.
- 2-Oxoglutarate + L-Cysteine <=> Mercaptopyruvate + L-Glutamate in the cytosol. L-Cysteine:2-oxoglutarate aminotransferase (EC 2.6.1.1, 2.6.1.3), encoded by CDB69109.1 or CDB67422.1 or CDB69332.1 or CDB67458.1.
- L-Cysteine + O-Succinyl-L-homoserine <=> (2R)-2-azaniumyl-4-{[(2R)-2-azaniumyl-2-carboxylatoethyl]sulfanyl}butanoate + Succinate + H+ in the cytosol. O-Succinyl-L-homoserine succinate-lyase (adding cysteine) (EC 2.5.1.48, 4.2.99.9), encoded by CDB67625.1 or CDB68338.1 or CDB67757.1.
- L-Cysteine + O-Acetyl-L-homoserine => Acetate + H+ + (2R)-2-azaniumyl-4-{[(2R)-2-azaniumyl-2-carboxylatoethyl]sulfanyl}butanoate in the cytosol. RXN-721, no gene assigned.
- H2O + S-Adenosyl-homocysteine <=> Adenine + S-Ribosylhomocysteine in the cytosol. S-Adenosyl-L-homocysteine homocysteinylribohydrolase (EC 3.2.2.9), encoded by CDB68735.1 or CDB68062.1.
- 5-Methylthioadenosine + H2O <=> Adenine + 5-Methylthio-D-ribose in the cytosol. Methylthioadenosine methylthioribohydrolase (EC 3.2.2.16, 3.2.2.9), encoded by (CDB68735.1 or CDB68062.1) and (CDB68735.1 or CDB68062.1).
- S-Adenosylmethioninamine + Putrescine => H+ + 5-Methylthioadenosine + Spermidine in the cytosol. S-Adenosylmethioninamine:putrescine 3-aminopropyltransferase (EC 2.5.1.16), encoded by CDB68222.1.
- Succinyl-CoA + L-Homoserine => CoA + O-Succinyl-L-homoserine in the cytosol. Succinyl-CoA:L-homoserine O-succinyltransferase (EC 2.3.1.46), encoded by CDB67992.1.
- O-Succinyl-L-homoserine + H2S => Succinate + Homocysteine in the cytosol. O4-succinyl-L-homoserine:hydrogen sulfide S-(3-amino-3-carboxypropyl)transferase (EC 2.5.1.-, 2.5.1.48), encoded by CDB67625.1 or CDB68338.1 or CDB67757.1.
- Homocysteine + 5-Methyltetrahydropteroyltri-L-glutamate <=> L-Methionine + Tetrahydropteroyltri-L-glutamate in the cytosol. 5-Methyltetrahydropteroyltri-L-glutamate:L-homocysteine S-methyltransferase (EC 2.1.1.14), encoded by CDB68697.1.
- H2O + ATP + L-Methionine => Phosphate + PPi + S-Adenosyl-L-methionine + H+ in the cytosol. ATP:L-methionine S-adenosyltransferase (EC 2.5.1.6), encoded by CDB68672.1.
- Homocysteine + 5-Methyltetrahydrofolate <=> L-Methionine + Tetrahydrofolate in the cytosol. 5-Methyltetrahydrofolate:L-homocysteine S-methyltransferase (EC 2.1.1.13), encoded by CDB68261.1 or CDB68260.1.
- Acetyl-CoA + L-Homoserine => CoA + O-Acetyl-L-homoserine in the cytosol. Acetyl-CoA:L-homoserine O-acetyltransferase (EC 2.3.1.31), no gene assigned.
- O-Acetyl-L-homoserine + H2S2O3 + trdrd => Acetate + H+ + Sulfite + Homocysteine + trdox in the cytosol. O-acetyl-L-homoserine acetate-lyase (L-homocysteine forming), encoded by CDB67625.1 or CDB68338.1 or CDB67757.1.
- H2S + O-Acetyl-L-homoserine => Acetate + Homocysteine in the cytosol. O-acetyl-L-homoserine:hydrogen sulfide S-(3-amino-3-carboxypropyl)transferase (EC 2.5.1.49, 4.2.99.10), encoded by CDB67625.1 or CDB68338.1 or CDB67757.1.
- H2O + S-Adenosyl-homocysteine => Homocysteine + Adenosine in the cytosol. S-Adenosyl-L-homocysteine hydrolase (EC 3.3.1.1), no gene assigned.